Lactobacillus bifermentans DSM 20003 (Tjmoutinho/Lactobacillus): Glycolysis / Gluconeogenesis
Organism: Loigolactobacillus bifermentans DSM 20003
19 reactions and 35 genes.
The model file names no subsystems; reactions are grouped by the subsystem or pathway that their identifiers have in BiGG, VMH, KEGG or MetaCyc, so a group may be only a fragment of its pathway.

1. ATP:oxaloacetate carboxy-lyase (transphosphorylating;phosphoenolpyruvate-forming) (rxn00247_c), EC 4.1.1.49
   ATP + Oxaloacetate -> ADP + CO2 + Phosphoenolpyruvate  (cytosol)
   Genes: 1423726_._3_._peg_._788

2. ITP:oxaloacetate carboxy-lyase (adding ITP; phosphoenolpyruvate-forming) (rxn00519_c), EC 4.1.1.32
   Oxaloacetate + ITP <-> CO2 + Phosphoenolpyruvate + IDP  (cytosol)
   Genes: 1423726_._3_._peg_._152 or 1423726_._3_._peg_._2598

3. ATP:pyruvate 2-O-phosphotransferase (rxn00148_c), EC 2.7.1.40
   ATP + Pyruvate <-> ADP + Phosphoenolpyruvate + H+  (cytosol)
   Genes: 1423726_._3_._peg_._824

4. 2-phospho-D-glycerate hydro-lyase (phosphoenolpyruvate-forming) (rxn00459_c), EC 4.2.1.11
   2-Phospho-D-glycerate <-> H2O + Phosphoenolpyruvate  (cytosol)
   Genes: 1423726_._3_._peg_._2099 or 1423726_._3_._peg_._136

5. Salicin 6-phosphate glucohydrolase (rxn03482_c), EC 3.2.1.86
   H2O + Salicin-6P -> beta-D-Glucose 6-phosphate + Saligenin  (cytosol)
   Genes: 1423726_._3_._peg_._351 or 1423726_._3_._peg_._351

6. beta-D-Glucose 6-phosphate ketol-isomerase (rxn02380_c), EC 5.3.1.9
   beta-D-Glucose 6-phosphate <-> D-fructose-6-phosphate  (cytosol)
   Genes: 1423726_._3_._peg_._2878

7. ATP:beta-D-glucose 6-phosphotransferase (rxn01169_c), EC 2.7.1.1, 2.7.1.2
   ATP + beta-D-Glucose <-> ADP + H+ + beta-D-Glucose 6-phosphate  (cytosol)
   Genes: 1423726_._3_._peg_._2724

8. alpha-D-Glucose 6-phosphate ketol-isomerase (rxn01977_c), EC 5.1.3.15, 5.3.1.9
   D-glucose-6-phosphate <-> beta-D-Glucose 6-phosphate  (cytosol)
   Genes: 1423726_._3_._peg_._2878

9. D-Glyceraldehyde-3-phosphate:NAD+ oxidoreductase(phosphorylating) (rxn00781_c), EC 1.2.1.12, 1.2.1.59
   NAD + Phosphate + Glyceraldehyde3-phosphate <-> NADH + H+ + 1,3-Bisphospho-D-glycerate  (cytosol)
   Genes: 1423726_._3_._peg_._1730 or 1423726_._3_._peg_._2487

10. ATP:3-phospho-D-glycerate 1-phosphotransferase (rxn01100_c), EC 2.7.2.3
   ATP + 3-Phosphoglycerate <-> ADP + 1,3-Bisphospho-D-glycerate  (cytosol)
   Genes: 1423726_._3_._peg_._1731

11. GTP:oxaloacetate carboxy-lyase (adding GTP;phosphoenolpyruvate-forming) (rxn00305_c), EC 4.1.1.32
   Oxaloacetate + GTP -> CO2 + GDP + Phosphoenolpyruvate  (cytosol)
   Genes: 1423726_._3_._peg_._152 or 1423726_._3_._peg_._2598

12. (S)-Lactate:NAD+ oxidoreductase (rxn00499_c), EC 1.1.1.27
   NAD + L-Lactate <-> NADH + Pyruvate + H+  (cytosol)
   Genes: (1423726_._3_._peg_._132 or 1423726_._3_._peg_._990) or (1423726_._3_._peg_._132 or 1423726_._3_._peg_._990)

13. pyruvate:thiamin diphosphate acetaldehydetransferase (decarboxylating) (rxn00011_c), EC 1.2.4.1, 2.2.1.6, 4.1.1.1
   Pyruvate + TPP + H+ -> CO2 + 2-Hydroxyethyl-ThPP  (cytosol)
   Genes: (1423726_._3_._peg_._2378 and 1423726_._3_._peg_._2379) or 1423726_._3_._peg_._3178

14. D-glyceraldehyde-3-phosphate aldose-ketose-isomerase (rxn00747_c), EC 5.3.1.1
   Glyceraldehyde3-phosphate <-> Glycerone-phosphate  (cytosol)
   Genes: 1423726_._3_._peg_._1543 or 1423726_._3_._peg_._1732

15. Arbutin 6-phosphate glucohydrolase (rxn03481_c), EC 3.2.1.86
   H2O + Arbutin-6P -> Quinol + beta-D-Glucose 6-phosphate  (cytosol)
   Genes: 1423726_._3_._peg_._351 or 1423726_._3_._peg_._351

16. 2-Phospho-D-glycerate 2,3-phosphomutase (rxn01106_c), EC 5.4.2.1, 5.4.2.11, 5.4.2.12
   2-Phospho-D-glycerate <-> 3-Phosphoglycerate  (cytosol)
   Genes: 1423726_._3_._peg_._1469 or 1423726_._3_._peg_._1987

17. Ethanol:NAD+ oxidoreductase (rxn00543_c), EC 1.1.1.1, 1.1.1.71
   NAD + Ethanol <-> NADH + H+ + Acetaldehyde  (cytosol)
   Genes: (1423726_._3_._peg_._1083 or 1423726_._3_._peg_._1132 or 1423726_._3_._peg_._1268 or 1423726_._3_._peg_._1977 or 1423726_._3_._peg_._2271 or 1423726_._3_._peg_._2561 or 1423726_._3_._peg_._3009 or 1423726_._3_._peg_._3155) or (1423726_._3_._peg_._1083 or 1423726_._3_._peg_._1132 or 1423726_._3_._peg_._1268 or 1423726_._3_._peg_._1977 or 1423726_._3_._peg_._2271 or 1423726_._3_._peg_._2561 or 1423726_._3_._peg_._3009 or 1423726_._3_._peg_._3155)

18. alpha-D-Glucose 1-phosphate 1,6-phosphomutase (rxn00704_c), EC 5.4.2.2, 5.4.2.5
   Glucose-1-phosphate <-> D-glucose-6-phosphate  (cytosol)
   Genes: 1423726_._3_._peg_._1040 or (1423726_._3_._peg_._181 or 1423726_._3_._peg_._2005)

19. D-glucose 1-epimerase (rxn01171_c), EC 5.1.3.3
   D-Glucose <-> beta-D-Glucose  (cytosol)
   Genes: 1423726_._3_._peg_._182 or 1423726_._3_._peg_._377 or 1423726_._3_._peg_._381